Lysine degradation in Mycobacteroides abscessus
Subsystem of 36809.583 (emmamglass/ProbioticsAndWomensHealth), a genome-scale metabolic model of Mycobacteroides abscessus. It holds 7 reactions and 11 genes.
The model file names no subsystems; reactions are grouped by the subsystem or pathway that their identifiers have in BiGG, VMH, KEGG or MetaCyc, so a group may be only a fragment of its pathway.
Identifiers like chro:CXB49_00465 are KEGG genes, often of other species, which seem to stand in for this genome's matching genes.

1. L-lysine 6-monooxygenase (NADPH), EC 1.14.13.59
   NADPH + O2 + L-Lysine => N6-Hydroxy-L-lysine + H2O + NADP  (cytosol)
   Genes: chro:CXB49_00465 or rtr:RTCIAT899_PC05660

2. Acetyl-CoA:N6-hydroxy-L-lysine 6-acetyltransferase, EC 2.3.1.102
   Acetyl-CoA + N6-Hydroxy-L-lysine => N6-Acetyl-N6-hydroxylysine + CoA  (cytosol)
   Genes: myo:OEM_28060

3. 2,5-Diaminohexanoate:NAD+ oxidoreductase (deaminating), EC 1.4.1.12
   2,5-Diaminohexanoate + H2O + NAD <=> 2-Amino-5-oxohexanoate + NADH + NH3 + H+  (cytosol)
   Genes: mab:MAB_0258c or mab:MAB_4633

4. 2,5-Diaminohexanoate:NADP+ oxidoreductase (deaminating), EC 1.4.1.12
   H2O + NADP + 2,5-Diaminohexanoate <=> NADPH + NH3 + H+ + 2-Amino-5-oxohexanoate  (cytosol)
   Genes: mab:MAB_0258c or mab:MAB_4633

5. 4-Trimethylammoniobutanoate,2-oxoglutarate:oxygen oxidoreductase (3-hydroxylating), EC 1.14.11.1
   gamma-butyrobetaine + O2 + 2-Oxoglutarate => D-Carnitine + CO2 + Succinate  (cytosol)
   Genes: hbe:BEI_1559

6. glutarate-semialdehyde:NAD+ oxidoreductase, EC 1.2.1.20
   5-Oxopentanoate + H2O + NAD <=> Glutarate + NADH + 2 H+  (cytosol)
   Genes: mab:MAB_3471 or mab:MAB_4322 or mab:MAB_4208 or mab:MAB_4418 or hdl:HALDL1_15620

7. L-2-Aminoadipate-6-semialdehyde:NAD+ 6-oxidoreductase, EC 1.2.1.31
   H2O + NAD + 2-Aminoadipate 6-semialdehyde <=> NADH + 2 H+ + L-2-Aminoadipate  (cytosol)